Pathway: Biosynthesis of secondary metabolites - Mannheimia haemolytica D174 (part 1 of 2)
KEGG pathway mhao01110
Organism: Mannheimia haemolytica D174 (Prokaryotes > Bacteria > other Gammaproteobacteria > Mannheimia)
Genes are placed on KEGG's reference pathway by orthology. The organism may not use every step.
Class: Pathway map

Valine/isoleucine biosynthesis, pyruvate => valine / 2-oxobutanoate => isoleucine (module M00019, complete in this genome):
Step 1: Pyruvate <=> (S)-2-Acetolactate. (S)-2-Acetolactate + CO2 <=> 2 Pyruvate (R00226, EC 2.2.1.6). Catalysed by acetolactate synthase I/II/III large subunit: J451_02065, J451_10900; acetolactate synthase I/III small subunit: ilvH (J451_02070); acetolactate synthase II small subunit: J451_10895.
Step 2: (S)-2-Acetolactate <=> 3-Hydroxy-3-methyl-2-oxobutanoic acid (R05071, EC 1.1.1.86). Catalysed by ketol-acid reductoisomerase: J451_10015.
Step 3: 3-Hydroxy-3-methyl-2-oxobutanoic acid <=> (R)-2,3-Dihydroxy-3-methylbutanoate. (R)-2,3-Dihydroxy-3-methylbutanoate + NADP+ <=> 3-Hydroxy-3-methyl-2-oxobutanoic acid + NADPH + H+ (R04440, EC 1.1.1.86). Catalysed by ketol-acid reductoisomerase: J451_10015.
  Alternative to steps 2-3: (S)-2-Acetolactate => (R)-2,3-Dihydroxy-3-methylbutanoate. (R)-2,3-Dihydroxy-3-methylbutanoate + NADP+ <=> (S)-2-Acetolactate + NADPH + H+ (R04439, EC 1.1.1.86). Catalysed by ketol-acid reductoisomerase: J451_10015.
Step 4: (R)-2,3-Dihydroxy-3-methylbutanoate <=> 3-Methyl-2-oxobutanoic acid. (R)-2,3-Dihydroxy-3-methylbutanoate <=> 3-Methyl-2-oxobutanoic acid + H2O (R04441, EC 4.2.1.9). Catalysed by dihydroxy-acid dehydratase: J451_11980.
Step 5: 3-Methyl-2-oxobutanoic acid <=> L-Valine. L-Valine + 2-Oxoglutarate <=> 3-Methyl-2-oxobutanoic acid + L-Glutamate (R01214, EC 2.6.1.42). Catalysed by branched-chain amino acid aminotransferase: J451_04670.
Step 6: New starting compound: 2-Oxobutanoate <=> (S)-2-Aceto-2-hydroxybutanoate. Pyruvate + 2-Oxobutanoate <=> (S)-2-Aceto-2-hydroxybutanoate + CO2 (R08648, EC 2.2.1.6). Catalysed by acetolactate synthase I/II/III large subunit: J451_02065, J451_10900; acetolactate synthase I/III small subunit: ilvH; acetolactate synthase II small subunit: J451_10895.
Step 7: (S)-2-Aceto-2-hydroxybutanoate <=> (R)-3-Hydroxy-3-methyl-2-oxopentanoate (R05069, EC 1.1.1.86). Catalysed by ketol-acid reductoisomerase: J451_10015.
Step 8: (R)-3-Hydroxy-3-methyl-2-oxopentanoate <=> (R)-2,3-Dihydroxy-3-methylpentanoate. (R)-2,3-Dihydroxy-3-methylpentanoate + NADP+ <=> (R)-3-Hydroxy-3-methyl-2-oxopentanoate + NADPH + H+ (R05068, EC 1.1.1.86). Catalysed by ketol-acid reductoisomerase: J451_10015.
Step 9: (R)-2,3-Dihydroxy-3-methylpentanoate <=> (S)-3-Methyl-2-oxopentanoic acid. (R)-2,3-Dihydroxy-3-methylpentanoate <=> (S)-3-Methyl-2-oxopentanoic acid + H2O (R05070, EC 4.2.1.9). Catalysed by dihydroxy-acid dehydratase: J451_11980.
Step 10: (S)-3-Methyl-2-oxopentanoic acid <=> L-Isoleucine. L-Isoleucine + 2-Oxoglutarate <=> (S)-3-Methyl-2-oxopentanoic acid + L-Glutamate (R02199, EC 2.6.1.42). Catalysed by branched-chain amino acid aminotransferase: J451_04670.

Histidine biosynthesis, PRPP => histidine (module M00026, complete in this genome):
Step 1: 5-Phospho-alpha-D-ribose 1-diphosphate <=> 1-(5-Phospho-D-ribosyl)-ATP. 1-(5-Phospho-D-ribosyl)-ATP + Diphosphate <=> ATP + 5-Phospho-alpha-D-ribose 1-diphosphate (R01071, EC 2.4.2.17). Catalysed by ATP phosphoribosyltransferase: hisG (J451_10025).
Step 2: 1-(5-Phospho-D-ribosyl)-ATP <=> Phosphoribosyl-AMP. 1-(5-Phospho-D-ribosyl)-ATP + H2O <=> Phosphoribosyl-AMP + Diphosphate (R04035, EC 3.6.1.31). Catalysed by phosphoribosyl-AMP cyclohydrolase / phosphoribosyl-ATP pyrophosphohydrolase: J451_05970.
Step 3: Phosphoribosyl-AMP <=> 5-(5-Phospho-D-ribosylaminoformimino)-1-(5-phosphoribosyl)-imidazole-4-carboxamide. Phosphoribosyl-AMP + H2O <=> 5-(5-Phospho-D-ribosylaminoformimino)-1-(5-phosphoribosyl)-imidazole-4-carboxamide (R04037, EC 3.5.4.19). Catalysed by phosphoribosyl-AMP cyclohydrolase / phosphoribosyl-ATP pyrophosphohydrolase: J451_05970.
Step 4: 5-(5-Phospho-D-ribosylaminoformimino)-1-(5-phosphoribosyl)-imidazole-4-carboxamide <=> N-(5'-Phospho-D-1'-ribulosylformimino)-5-amino-1-(5''-phospho-D-ribosyl)-4-imidazolecarboxamide (R04640, EC 5.3.1.16). Catalysed by phosphoribosylformimino-5-aminoimidazole carboxamide ribotide isomerase: J451_05985.
Step 5: N-(5'-Phospho-D-1'-ribulosylformimino)-5-amino-1-(5''-phospho-D-ribosyl)-4-imidazolecarboxamide <=> D-erythro-1-(Imidazol-4-yl)glycerol 3-phosphate. N-(5'-Phospho-D-1'-ribulosylformimino)-5-amino-1-(5''-phospho-D-ribosyl)-4-imidazolecarboxamide + L-Glutamine <=> D-erythro-1-(Imidazol-4-yl)glycerol 3-phosphate + 1-(5'-Phosphoribosyl)-5-amino-4-imidazolecarboxamide + L-Glutamate (R04558, EC 4.3.2.10). Catalysed by imidazole glycerol-phosphate synthase subunit HisF: J451_05980; imidazole glycerol-phosphate synthase subunit HisH: J451_05995.
Step 6: D-erythro-1-(Imidazol-4-yl)glycerol 3-phosphate <=> 3-(Imidazol-4-yl)-2-oxopropyl phosphate. D-erythro-1-(Imidazol-4-yl)glycerol 3-phosphate <=> 3-(Imidazol-4-yl)-2-oxopropyl phosphate + H2O (R03457, EC 4.2.1.19). Catalysed by imidazoleglycerol-phosphate dehydratase / histidinol-phosphatase: J451_06010.
Step 7: 3-(Imidazol-4-yl)-2-oxopropyl phosphate <=> L-Histidinol phosphate. L-Histidinol phosphate + 2-Oxoglutarate <=> 3-(Imidazol-4-yl)-2-oxopropyl phosphate + L-Glutamate (R03243, EC 2.6.1.9). Catalysed by histidinol-phosphate aminotransferase: J451_00205, J451_06015.
Step 8: L-Histidinol phosphate <=> L-Histidinol. L-Histidinol phosphate + H2O <=> L-Histidinol + Orthophosphate (R03013, EC 3.1.3.15). Catalysed by imidazoleglycerol-phosphate dehydratase / histidinol-phosphatase: J451_06010.
Step 9: L-Histidinol <=> L-Histidinal. L-Histidinol + NAD+ <=> L-Histidinal + NADH + H+ (R03012, EC 1.1.1.23). Catalysed by histidinol dehydrogenase: hisD (J451_10030).
Step 10: L-Histidinal <=> L-Histidine. L-Histidinal + H2O + NAD+ <=> L-Histidine + NADH + H+ (R01163, EC 1.1.1.23). Catalysed by histidinol dehydrogenase: hisD.

Heme biosynthesis, plants and bacteria, glutamate => heme (module M00121, complete in this genome):
Step 1: L-Glutamate <=> L-Glutamyl-tRNA(Glu). tRNA(Glu) + L-Glutamate + ATP <=> L-Glutamyl-tRNA(Glu) + Diphosphate + AMP (R05578, EC 6.1.1.17). Catalysed by glutamyl-tRNA synthetase: gltX (J451_05820).
Step 2: L-Glutamyl-tRNA(Glu) <=> (S)-4-Amino-5-oxopentanoate. L-Glutamyl-tRNA(Glu) + NADPH + H+ <=> (S)-4-Amino-5-oxopentanoate + tRNA(Glu) + NADP+ (R04109, EC 1.2.1.70). Catalysed by glutamyl-tRNA reductase: hemA (J451_12455).
Step 3: (S)-4-Amino-5-oxopentanoate <=> 5-Aminolevulinate. 5-Aminolevulinate <=> (S)-4-Amino-5-oxopentanoate (R02272, EC 5.4.3.8). Catalysed by glutamate-1-semialdehyde 2,1-aminomutase: J451_07025.
Step 4: 5-Aminolevulinate <=> Porphobilinogen. 2 5-Aminolevulinate <=> Porphobilinogen + 2 H2O (R00036, EC 4.2.1.24). Catalysed by porphobilinogen synthase: J451_06360.
Step 5: Porphobilinogen <=> Hydroxymethylbilane. 4 Porphobilinogen + H2O <=> Hydroxymethylbilane + 4 Ammonia (R00084, EC 2.5.1.61). Catalysed by hydroxymethylbilane synthase: J451_04085.
Step 6: Hydroxymethylbilane <=> Uroporphyrinogen III. Hydroxymethylbilane <=> Uroporphyrinogen III + H2O (R03165, EC 4.2.1.75). Catalysed by uroporphyrinogen-III synthase: J451_04080.
Step 7: Uroporphyrinogen III <=> Coproporphyrinogen III. Uroporphyrinogen III <=> Coproporphyrinogen III + 4 CO2 (R03197, EC 4.1.1.37). Catalysed by uroporphyrinogen decarboxylase: hemE (J451_05670).
Step 8: Coproporphyrinogen III <=> Protoporphyrinogen IX. Coproporphyrinogen III + 2 S-Adenosyl-L-methionine <=> Protoporphyrinogen IX + 2 CO2 + 2 L-Methionine + 2 5'-Deoxyadenosine (R06895, EC 1.3.98.3). Catalysed by oxygen-independent coproporphyrinogen III oxidase: J451_03455.
Step 9: Protoporphyrinogen IX <=> Protoporphyrin. Protoporphyrinogen IX + 3 Quinone <=> Protoporphyrin + 3 Hydroquinone (R09489, EC 1.3.5.3). Catalysed by menaquinone-dependent protoporphyrinogen oxidase: J451_07550.
Step 10: Protoporphyrin <=> Heme. Protoporphyrin + Fe2+ <=> Heme + 2 H+ (R00310, EC 4.98.1.1). Catalysed by protoporphyrin/coproporphyrin ferrochelatase: J451_10195.

Menaquinone biosynthesis, chorismate (+ polyprenyl-PP) => menaquinol (module M00116, complete in this genome):
Step 1: Chorismate <=> Isochorismate (R01717, EC 5.4.4.2). Catalysed by menaquinone-specific isochorismate synthase: J451_04360.
Step 2: Isochorismate <=> 2-Succinyl-5-enolpyruvyl-6-hydroxy-3-cyclohexene-1-carboxylate. Isochorismate + 2-Oxoglutarate <=> 2-Succinyl-5-enolpyruvyl-6-hydroxy-3-cyclohexene-1-carboxylate + CO2 (R08165, EC 2.2.1.9). Catalysed by 2-succinyl-5-enolpyruvyl-6-hydroxy-3-cyclohexene-1-carboxylate synthase: J451_09560.
Step 3: 2-Succinyl-5-enolpyruvyl-6-hydroxy-3-cyclohexene-1-carboxylate <=> (1R,6R)-6-Hydroxy-2-succinylcyclohexa-2,4-diene-1-carboxylate. 2-Succinyl-5-enolpyruvyl-6-hydroxy-3-cyclohexene-1-carboxylate <=> (1R,6R)-6-Hydroxy-2-succinylcyclohexa-2,4-diene-1-carboxylate + Pyruvate (R08166, EC 4.2.99.20). Catalysed by 2-succinyl-6-hydroxy-2,4-cyclohexadiene-1-carboxylate synthase: J451_09555.
Step 4: (1R,6R)-6-Hydroxy-2-succinylcyclohexa-2,4-diene-1-carboxylate <=> 2-Succinylbenzoate. 2-Succinylbenzoate + H2O <=> (1R,6R)-6-Hydroxy-2-succinylcyclohexa-2,4-diene-1-carboxylate (R04031, EC 4.2.1.113). Catalysed by o-succinylbenzoate synthase: J451_12120.
Step 5: 2-Succinylbenzoate <=> 2-Succinylbenzoyl-CoA. ATP + 2-Succinylbenzoate + CoA <=> AMP + Diphosphate + 2-Succinylbenzoyl-CoA (R04030, EC 6.2.1.26). Catalysed by o-succinylbenzoate---CoA ligase: J451_13495.
Step 6: 2-Succinylbenzoyl-CoA <=> 1,4-Dihydroxy-2-naphthoyl-CoA. 2-Succinylbenzoyl-CoA <=> 1,4-Dihydroxy-2-naphthoyl-CoA + H2O (R07263, EC 4.1.3.36). Catalysed by naphthoate synthase: J451_06415.
Step 7: 1,4-Dihydroxy-2-naphthoyl-CoA <=> 1,4-Dihydroxy-2-naphthoate. 1,4-Dihydroxy-2-naphthoyl-CoA + H2O <=> 1,4-Dihydroxy-2-naphthoate + CoA (R07262, EC 3.1.2.28). Catalysed by 1,4-dihydroxy-2-naphthoyl-CoA hydrolase: J451_07240.
Step 8: 1,4-Dihydroxy-2-naphthoate + all-trans-Polyprenyl diphosphate <=> Demethylmenaquinol. all-trans-Polyprenyl diphosphate + 1,4-Dihydroxy-2-naphthoate <=> Demethylmenaquinol + Diphosphate + CO2 (R10757, EC 2.5.1.74). Catalysed by 1,4-dihydroxy-2-naphthoate polyprenyltransferase: J451_10295.
Step 9: Demethylmenaquinol <=> Menaquinol. Demethylmenaquinol + S-Adenosyl-L-methionine <=> Menaquinol + S-Adenosyl-L-homocysteine (R09736, EC 2.1.1.163). Catalysed by demethylmenaquinone methyltransferase / 2-methoxy-6-polyprenyl-1,4-benzoquinol methylase: ubiE (J451_06395).

Ubiquinone biosynthesis, prokaryotes, chorismate (+ polyprenyl-PP) => ubiquinol (module M00117, complete in this genome):
Step 1: Chorismate <=> 4-Hydroxybenzoate. 4-Hydroxybenzoate + Pyruvate <=> Chorismate (R01302, EC 4.1.3.40). Catalysed by chorismate lyase: J451_07775.
Step 2: 4-Hydroxybenzoate + all-trans-Polyprenyl diphosphate <=> 4-Hydroxy-3-polyprenylbenzoate. all-trans-Polyprenyl diphosphate + 4-Hydroxybenzoate <=> 4-Hydroxy-3-polyprenylbenzoate + Diphosphate (R05000, EC 2.5.1.39). Catalysed by 4-hydroxybenzoate polyprenyltransferase: ubiA (J451_02940).
Step 3: 4-Hydroxy-3-polyprenylbenzoate <=> 2-Polyprenylphenol. 2-Polyprenylphenol + CO2 <=> 4-Hydroxy-3-polyprenylbenzoate (R04985, EC 4.1.1.98). Catalysed by 4-hydroxy-3-polyprenylbenzoate decarboxylase: J451_05705; flavin prenyltransferase: J451_00420.
Step 4: 2-Polyprenylphenol <=> 2-Polyprenyl-6-hydroxyphenol. 2-Polyprenylphenol + NADPH + H+ + Oxygen <=> 2-Polyprenyl-6-hydroxyphenol + NADP+ + H2O (R08768, EC 1.14.13.240). Catalysed by 2-polyprenylphenol 6-hydroxylase: J451_04970.
Step 5: 2-Polyprenyl-6-hydroxyphenol <=> 2-Polyprenyl-6-methoxyphenol. 2-Polyprenyl-6-hydroxyphenol + S-Adenosyl-L-methionine <=> 2-Polyprenyl-6-methoxyphenol + S-Adenosyl-L-homocysteine (R08769, EC 2.1.1.222). Catalysed by 2-polyprenyl-6-hydroxyphenyl methylase / 3-demethylubiquinone-9 3-methyltransferase: J451_11675.
Step 6: 2-Polyprenyl-6-methoxyphenol <=> 2-Methoxy-6-all-trans-polyprenyl-1,4-benzoquinol. 2-Polyprenyl-6-methoxyphenol + Oxygen <=> 2-Methoxy-6-all-trans-polyprenyl-1,4-benzoquinol + H2O (R12658, EC 1.14.13.-). Catalysed by 2-octaprenyl-6-methoxyphenol hydroxylase: J451_11885.
Step 7: 2-Methoxy-6-all-trans-polyprenyl-1,4-benzoquinol <=> 5-Methoxy-2-methyl-3-(all-trans-polyprenyl)benzene-1,4-diol. S-Adenosyl-L-methionine + 2-Methoxy-6-all-trans-polyprenyl-1,4-benzoquinol <=> S-Adenosyl-L-homocysteine + 5-Methoxy-2-methyl-3-(all-trans-polyprenyl)benzene-1,4-diol (R09737, EC 2.1.1.201). Catalysed by demethylmenaquinone methyltransferase / 2-methoxy-6-polyprenyl-1,4-benzoquinol methylase: ubiE.
Step 8: 5-Methoxy-2-methyl-3-(all-trans-polyprenyl)benzene-1,4-diol <=> 3-Demethylubiquinol. 5-Methoxy-2-methyl-3-(all-trans-polyprenyl)benzene-1,4-diol + Reduced acceptor + Oxygen <=> 3-Demethylubiquinol + Acceptor + H2O (R12067, EC 1.14.99.60). Catalysed by 3-demethoxyubiquinol 3-hydroxylase: ubiF (J451_09455).
Step 9: 3-Demethylubiquinol <=> Ubiquinol. S-Adenosyl-L-methionine + 3-Demethylubiquinol <=> S-Adenosyl-L-homocysteine + Ubiquinol (R12657, EC 2.1.1.64). Catalysed by 2-polyprenyl-6-hydroxyphenyl methylase / 3-demethylubiquinone-9 3-methyltransferase: J451_11675.

Shikimate pathway, phosphoenolpyruvate + erythrose-4P => chorismate (module M00022, complete in this genome):
Step 1: Phosphoenolpyruvate + D-Erythrose 4-phosphate <=> 2-Dehydro-3-deoxy-D-arabino-heptonate 7-phosphate. Phosphoenolpyruvate + D-Erythrose 4-phosphate + H2O <=> 2-Dehydro-3-deoxy-D-arabino-heptonate 7-phosphate + Orthophosphate (R01826, EC 2.5.1.54). Catalysed by 3-deoxy-7-phosphoheptulonate synthase: J451_02140, J451_04700.
Step 2: 2-Dehydro-3-deoxy-D-arabino-heptonate 7-phosphate <=> 3-Dehydroquinate. 2-Dehydro-3-deoxy-D-arabino-heptonate 7-phosphate <=> 3-Dehydroquinate + Orthophosphate (R03083, EC 4.2.3.4). Catalysed by 3-dehydroquinate synthase: aroB (J451_04555).
Step 3: 3-Dehydroquinate <=> 3-Dehydroshikimate. 3-Dehydroquinate <=> 3-Dehydroshikimate + H2O (R03084, EC 4.2.1.10). Catalysed by 3-dehydroquinate dehydratase II: J451_09425.
Step 4: 3-Dehydroshikimate <=> Shikimate. Shikimate + NADP+ <=> 3-Dehydroshikimate + NADPH + H+ (R02413, EC 1.1.1.25). Catalysed by shikimate dehydrogenase: J451_05265.
Step 5: Shikimate <=> Shikimate 3-phosphate. ATP + Shikimate <=> ADP + Shikimate 3-phosphate (R02412, EC 2.7.1.71). Catalysed by shikimate kinase: aroK (J451_04560).
Step 6: Shikimate 3-phosphate <=> 5-O-(1-Carboxyvinyl)-3-phosphoshikimate. Phosphoenolpyruvate + Shikimate 3-phosphate <=> Orthophosphate + 5-O-(1-Carboxyvinyl)-3-phosphoshikimate (R03460, EC 2.5.1.19). Catalysed by 3-phosphoshikimate 1-carboxyvinyltransferase: J451_00210.
Step 7: 5-O-(1-Carboxyvinyl)-3-phosphoshikimate <=> Chorismate. 5-O-(1-Carboxyvinyl)-3-phosphoshikimate <=> Chorismate + Orthophosphate (R01714, EC 4.2.3.5). Catalysed by chorismate synthase: J451_13485.

Tryptophan biosynthesis, chorismate => tryptophan (module M00023, complete in this genome):
Step 1: Chorismate <=> Anthranilate. Chorismate + Ammonia <=> Anthranilate + Pyruvate + H2O (R00985, EC 4.1.3.27). Catalysed by anthranilate synthase component I: J451_11395; anthranilate synthase component II: J451_11390. Alternatively: Chorismate + L-Glutamine <=> Anthranilate + Pyruvate + L-Glutamate (R00986, EC 4.1.3.27). Catalysed by anthranilate synthase component I: J451_11395; anthranilate synthase component II: J451_11390.
Step 2: Anthranilate <=> N-(5-Phospho-D-ribosyl)anthranilate. N-(5-Phospho-D-ribosyl)anthranilate + Diphosphate <=> Anthranilate + 5-Phospho-alpha-D-ribose 1-diphosphate (R01073, EC 2.4.2.18). Catalysed by anthranilate phosphoribosyltransferase: J451_11380.
Step 3: N-(5-Phospho-D-ribosyl)anthranilate <=> 1-(2-Carboxyphenylamino)-1-deoxy-D-ribulose 5-phosphate (R03509, EC 5.3.1.24). Catalysed by indole-3-glycerol phosphate synthase / phosphoribosylanthranilate isomerase: J451_13265.
Step 4: 1-(2-Carboxyphenylamino)-1-deoxy-D-ribulose 5-phosphate <=> Indoleglycerol phosphate. 1-(2-Carboxyphenylamino)-1-deoxy-D-ribulose 5-phosphate <=> Indoleglycerol phosphate + CO2 + H2O (R03508, EC 4.1.1.48). Catalysed by indole-3-glycerol phosphate synthase / phosphoribosylanthranilate isomerase: J451_13265.
Step 5: Indoleglycerol phosphate <=> L-Tryptophan. L-Serine + Indoleglycerol phosphate <=> L-Tryptophan + D-Glyceraldehyde 3-phosphate + H2O (R02722, EC 4.2.1.20). Catalysed by tryptophan synthase alpha chain: J451_02785; tryptophan synthase beta chain: J451_02790.

Threonine biosynthesis, aspartate => homoserine => threonine (module M00018, complete in this genome):
Step 1: L-Aspartate <=> 4-Phospho-L-aspartate. ATP + L-Aspartate <=> ADP + 4-Phospho-L-aspartate (R00480, EC 2.7.2.4). Catalysed by aspartate kinase: J451_01745; bifunctional aspartokinase / homoserine dehydrogenase 1: thrA (J451_04450).
Step 2: 4-Phospho-L-aspartate <=> L-Aspartate 4-semialdehyde. L-Aspartate 4-semialdehyde + Orthophosphate + NADP+ <=> 4-Phospho-L-aspartate + NADPH + H+ (R02291, EC 1.2.1.11). Catalysed by aspartate-semialdehyde dehydrogenase: J451_13440.
Step 3: L-Aspartate 4-semialdehyde <=> L-Homoserine. L-Homoserine + NAD+ <=> L-Aspartate 4-semialdehyde + NADH + H+ (R01773, EC 1.1.1.3). Catalysed by bifunctional aspartokinase / homoserine dehydrogenase 1: thrA. Alternatively: L-Homoserine + NADP+ <=> L-Aspartate 4-semialdehyde + NADPH + H+ (R01775, EC 1.1.1.3). Catalysed by bifunctional aspartokinase / homoserine dehydrogenase 1: thrA.
Step 4: L-Homoserine <=> O-Phospho-L-homoserine. ATP + L-Homoserine <=> ADP + O-Phospho-L-homoserine (R01771, EC 2.7.1.39). Catalysed by homoserine kinase: J451_04455.
Step 5: O-Phospho-L-homoserine <=> L-Threonine. O-Phospho-L-homoserine + H2O <=> L-Threonine + Orthophosphate (R01466, EC 4.2.3.1). Catalysed by threonine synthase: J451_09985.

Leucine biosynthesis, 2-oxoisovalerate => 2-oxoisocaproate (module M00432, complete in this genome):
Step 1: 3-Methyl-2-oxobutanoic acid + Acetyl-CoA <=> alpha-Isopropylmalate. alpha-Isopropylmalate + CoA <=> Acetyl-CoA + 3-Methyl-2-oxobutanoic acid + H2O (R01213, EC 2.3.3.13). Catalysed by 2-isopropylmalate synthase: J451_12395.
Step 2: alpha-Isopropylmalate <=> (2R,3S)-3-Isopropylmalate. alpha-Isopropylmalate <=> 2-Isopropylmaleate + H2O (R03968, EC 4.2.1.33). Catalysed by 3-isopropylmalate/(R)-2-methylmalate dehydratase large subunit: J451_10710; 3-isopropylmalate/(R)-2-methylmalate dehydratase small subunit: leuD (J451_10705). Then: (2R,3S)-3-Isopropylmalate <=> 2-Isopropylmaleate + H2O (R04001, EC 4.2.1.33). Catalysed by 3-isopropylmalate/(R)-2-methylmalate dehydratase large subunit: J451_10710; 3-isopropylmalate/(R)-2-methylmalate dehydratase small subunit: leuD.
Step 3: (2R,3S)-3-Isopropylmalate => 4-Methyl-2-oxopentanoate. (2R,3S)-3-Isopropylmalate + NAD+ <=> (2S)-2-Isopropyl-3-oxosuccinate + NADH + H+ (R04426, EC 1.1.1.85). Catalysed by 3-isopropylmalate dehydrogenase: J451_01130. Then: 4-Methyl-2-oxopentanoate + CO2 <=> (2S)-2-Isopropyl-3-oxosuccinate (R01652). Non-enzymatic.

Cysteine biosynthesis, serine => cysteine (module M00021, complete in this genome):
Step 1: L-Serine <=> O-Acetyl-L-serine. L-Serine + Acetyl-CoA <=> O-Acetyl-L-serine + CoA (R00586, EC 2.3.1.30). Catalysed by serine O-acetyltransferase: J451_06125.
Step 2: O-Acetyl-L-serine + Hydrogen sulfide <=> L-Cysteine. O-Acetyl-L-serine + Hydrogen sulfide <=> L-Cysteine + Acetate (R00897, EC 2.5.1.47). Catalysed by cysteine synthase: J451_04170.

Riboflavin biosynthesis, plants and bacteria, GTP => riboflavin/FMN/FAD (module M00125, partly present):
Step 1: GTP <=> 2,5-Diamino-6-(5-phospho-D-ribosylamino)pyrimidin-4(3H)-one. GTP + 4 H2O <=> Formate + 2,5-Diamino-6-(5-phospho-D-ribosylamino)pyrimidin-4(3H)-one + 2 Orthophosphate (R00425, EC 3.5.4.25). Catalysed by 3,4-dihydroxy 2-butanone 4-phosphate synthase / GTP cyclohydrolase II: J451_12260.
Step 2: 2,5-Diamino-6-(5-phospho-D-ribosylamino)pyrimidin-4(3H)-one <=> 5-Amino-6-(5'-phosphoribosylamino)uracil. 2,5-Diamino-6-(5-phospho-D-ribosylamino)pyrimidin-4(3H)-one + H2O <=> 5-Amino-6-(5'-phosphoribosylamino)uracil + Ammonia (R03459, EC 3.5.4.26). Catalysed by diaminohydroxyphosphoribosylaminopyrimidine deaminase / 5-amino-6-(5-phosphoribosylamino)uracil reductase: J451_12250.
Step 3: 5-Amino-6-(5'-phosphoribosylamino)uracil <=> 5-Amino-6-(5'-phospho-D-ribitylamino)uracil. 5-Amino-6-(5'-phospho-D-ribitylamino)uracil + NADP+ <=> 5-Amino-6-(5'-phosphoribosylamino)uracil + NADPH + H+ (R03458, EC 1.1.1.193). Catalysed by diaminohydroxyphosphoribosylaminopyrimidine deaminase / 5-amino-6-(5-phosphoribosylamino)uracil reductase: J451_12250.
Step 4: 5-Amino-6-(5'-phospho-D-ribitylamino)uracil <=> 5-Amino-6-(1-D-ribitylamino)uracil. Reaction R07280. No gene is listed for this step.
Step 5: New starting compound: D-Ribulose 5-phosphate <=> L-3,4-Dihydroxybutan-2-one 4-phosphate. D-Ribulose 5-phosphate <=> L-3,4-Dihydroxybutan-2-one 4-phosphate + Formate (R07281, EC 4.1.99.12). Catalysed by 3,4-dihydroxy 2-butanone 4-phosphate synthase / GTP cyclohydrolase II: J451_12260.
Step 6: 5-Amino-6-(1-D-ribitylamino)uracil + L-3,4-Dihydroxybutan-2-one 4-phosphate <=> 6,7-Dimethyl-8-(D-ribityl)lumazine. 5-Amino-6-(1-D-ribitylamino)uracil + L-3,4-Dihydroxybutan-2-one 4-phosphate <=> 6,7-Dimethyl-8-(D-ribityl)lumazine + 2 H2O + Orthophosphate (R04457, EC 2.5.1.78). Catalysed by 6,7-dimethyl-8-ribityllumazine synthase: ribH (J451_12265).
Step 7: 6,7-Dimethyl-8-(D-ribityl)lumazine <=> Riboflavin. 2 6,7-Dimethyl-8-(D-ribityl)lumazine <=> Riboflavin + 5-Amino-6-(1-D-ribitylamino)uracil (R00066, EC 2.5.1.9). Catalysed by riboflavin synthase: J451_12255.
Step 8: Riboflavin <=> FMN. ATP + Riboflavin <=> ADP + FMN (R00549, EC 2.7.1.26). Catalysed by riboflavin kinase / FMN adenylyltransferase: J451_10365.
Step 9: FMN <=> FAD. ATP + FMN <=> Diphosphate + FAD (R00161, EC 2.7.7.2). Catalysed by riboflavin kinase / FMN adenylyltransferase: J451_10365.

C5 isoprenoid biosynthesis, non-mevalonate pathway (module M00096, partly present):
Step 1: D-Glyceraldehyde 3-phosphate + Pyruvate <=> 1-Deoxy-D-xylulose 5-phosphate. Pyruvate + D-Glyceraldehyde 3-phosphate <=> 1-Deoxy-D-xylulose 5-phosphate + CO2 (R05636, EC 2.2.1.7). Catalysed by 1-deoxy-D-xylulose-5-phosphate synthase: J451_05145.
Step 2: 1-Deoxy-D-xylulose 5-phosphate <=> 2-C-Methyl-D-erythritol 4-phosphate. 2-C-Methyl-D-erythritol 4-phosphate + NADP+ <=> 1-Deoxy-D-xylulose 5-phosphate + NADPH + H+ (R05688, EC 1.1.1.267). Catalysed by 1-deoxy-D-xylulose-5-phosphate reductoisomerase: J451_12465.
Step 3: 2-C-Methyl-D-erythritol 4-phosphate <=> 4-(Cytidine 5'-diphospho)-2-C-methyl-D-erythritol. 2-C-Methyl-D-erythritol 4-phosphate + CTP <=> 4-(Cytidine 5'-diphospho)-2-C-methyl-D-erythritol + Diphosphate (R05633, EC 2.7.7.60). Catalysed by 2-C-methyl-D-erythritol 4-phosphate cytidylyltransferase: J451_13340.
Step 4: 4-(Cytidine 5'-diphospho)-2-C-methyl-D-erythritol <=> 2-Phospho-4-(cytidine 5'-diphospho)-2-C-methyl-D-erythritol. 4-(Cytidine 5'-diphospho)-2-C-methyl-D-erythritol + ATP <=> 2-Phospho-4-(cytidine 5'-diphospho)-2-C-methyl-D-erythritol + ADP (R05634, EC 2.7.1.148). Catalysed by 4-diphosphocytidyl-2-C-methyl-D-erythritol kinase: ipk (J451_00125).
Step 5: 2-Phospho-4-(cytidine 5'-diphospho)-2-C-methyl-D-erythritol <=> 2-C-Methyl-D-erythritol 2,4-cyclodiphosphate. 2-Phospho-4-(cytidine 5'-diphospho)-2-C-methyl-D-erythritol <=> 2-C-Methyl-D-erythritol 2,4-cyclodiphosphate + CMP (R05637, EC 4.6.1.12). Catalysed by 2-C-methyl-D-erythritol 2,4-cyclodiphosphate synthase: ispF (J451_13345).
Step 6: 2-C-Methyl-D-erythritol 2,4-cyclodiphosphate <=> 1-Hydroxy-2-methyl-2-butenyl 4-diphosphate. 2-C-Methyl-D-erythritol 2,4-cyclodiphosphate + 2 Reduced ferredoxin <=> 1-Hydroxy-2-methyl-2-butenyl 4-diphosphate + H2O + 2 Oxidized ferredoxin (R08689, EC 1.17.7.1). Catalysed by (E)-4-hydroxy-3-methylbut-2-enyl-diphosphate synthase: J451_05410. Alternatively: 1-Hydroxy-2-methyl-2-butenyl 4-diphosphate + H2O + Oxidized flavodoxin <=> 2-C-Methyl-D-erythritol 2,4-cyclodiphosphate + Reduced flavodoxin (R10859, EC 1.17.7.3). Catalysed by (E)-4-hydroxy-3-methylbut-2-enyl-diphosphate synthase: J451_05410.
Step 7: 1-Hydroxy-2-methyl-2-butenyl 4-diphosphate <=> Isopentenyl diphosphate. 1-Hydroxy-2-methyl-2-butenyl 4-diphosphate + 2 Reduced ferredoxin + 2 H+ <=> Isopentenyl diphosphate + 2 Oxidized ferredoxin + H2O (R05884, EC 1.17.7.4). Catalysed by 4-hydroxy-3-methylbut-2-en-1-yl diphosphate reductase: ispH (J451_08805).
Step 8: Isopentenyl diphosphate <=> Dimethylallyl diphosphate. Reaction R01123. No gene is listed for this step.

Lysine biosynthesis, DAP aminotransferase pathway, aspartate => lysine (module M00527, partly present):
Step 1: L-Aspartate <=> 4-Phospho-L-aspartate. Reaction R00480 (J451_01745, thrA), as in step 1 of module M00018.
Step 2: 4-Phospho-L-aspartate <=> L-Aspartate 4-semialdehyde. Reaction R02291 (J451_13440), as in step 2 of module M00018.
Step 3: L-Aspartate 4-semialdehyde <=> (2S,4S)-4-Hydroxy-2,3,4,5-tetrahydrodipicolinate. L-Aspartate 4-semialdehyde + Pyruvate <=> (2S,4S)-4-Hydroxy-2,3,4,5-tetrahydrodipicolinate + H2O (R10147, EC 4.3.3.7). Catalysed by 4-hydroxy-tetrahydrodipicolinate synthase: J451_12070.
Step 4: (2S,4S)-4-Hydroxy-2,3,4,5-tetrahydrodipicolinate <=> 2,3,4,5-Tetrahydrodipicolinate. 2,3,4,5-Tetrahydrodipicolinate + NAD+ + H2O <=> (2S,4S)-4-Hydroxy-2,3,4,5-tetrahydrodipicolinate + NADH + H+ (R04198, EC 1.17.1.8). Catalysed by 4-hydroxy-tetrahydrodipicolinate reductase: J451_01995. Alternatively: 2,3,4,5-Tetrahydrodipicolinate + NADP+ + H2O <=> (2S,4S)-4-Hydroxy-2,3,4,5-tetrahydrodipicolinate + NADPH + H+ (R04199, EC 1.17.1.8). Catalysed by 4-hydroxy-tetrahydrodipicolinate reductase: J451_01995.
Step 5: 2,3,4,5-Tetrahydrodipicolinate <=> LL-2,6-Diaminoheptanedioate. Reaction R07613. No gene is listed for this step.
Step 6: LL-2,6-Diaminoheptanedioate <=> meso-2,6-Diaminoheptanedioate (R02735, EC 5.1.1.7). Catalysed by diaminopimelate epimerase: dapF (J451_08525).
Step 7: meso-2,6-Diaminoheptanedioate <=> L-Lysine. meso-2,6-Diaminoheptanedioate <=> L-Lysine + CO2 (R00451, EC 4.1.1.20). Catalysed by diaminopimelate decarboxylase: J451_07435.

Ornithine-ammonia cycle (module M00978, partly present):
Step 1: Ammonia <=> L-Glutamine. ATP + L-Glutamate + Ammonia <=> ADP + Orthophosphate + L-Glutamine (R00253, EC 6.3.1.2). Catalysed by glutamine synthetase: glnA (J451_07005).
Step 2: L-Glutamine <=> Carbamoyl phosphate. 2 ATP + L-Glutamine + HCO3- + H2O <=> 2 ADP + Orthophosphate + L-Glutamate + Carbamoyl phosphate (R00575, EC 6.3.5.5). Catalysed by carbamoyl-phosphate synthase large subunit: carB (J451_08035); carbamoyl-phosphate synthase small subunit: J451_08040.
Step 3: Carbamoyl phosphate <=> L-Citrulline. Carbamoyl phosphate + L-Ornithine <=> Orthophosphate + L-Citrulline (R01398, EC 2.1.3.3). Catalysed by ornithine carbamoyltransferase: J451_06435.
Step 4: L-Citrulline <=> N-(L-Arginino)succinate. ATP + L-Citrulline + L-Aspartate <=> AMP + Diphosphate + N-(L-Arginino)succinate (R01954, EC 6.3.4.5). Catalysed by argininosuccinate synthase: J451_13630.
Step 5: N-(L-Arginino)succinate <=> L-Arginine. N-(L-Arginino)succinate <=> Fumarate + L-Arginine (R01086, EC 4.3.2.1). Catalysed by argininosuccinate lyase: J451_05420.
Step 6: L-Arginine <=> CO2 + Ammonia. Reaction R13308. No gene is listed for this step.

Glyoxylate cycle (module M00012, partly present):
Step 1: Acetyl-CoA + Oxaloacetate <=> Citrate. Citrate + CoA <=> Acetyl-CoA + H2O + Oxaloacetate (R00351, EC 2.3.3.1). Catalysed by citrate synthase: gltA (J451_01950).
Step 2: Citrate <=> cis-Aconitate. Citrate <=> cis-Aconitate + H2O (R01325, EC 4.2.1.3). Catalysed by aconitate hydratase 2 / 2-methylisocitrate dehydratase: J451_01960.
Step 3: cis-Aconitate <=> Isocitrate. Isocitrate <=> cis-Aconitate + H2O (R01900, EC 4.2.1.3). Catalysed by aconitate hydratase 2 / 2-methylisocitrate dehydratase: J451_01960.
Step 4: Isocitrate <=> Glyoxylate. Reaction R00479. No gene is listed for this step.
Step 5: Acetyl-CoA + Glyoxylate => (S)-Malate. Reaction R00472 or R00473 then R10612. No gene is listed for this step.
Step 6: (S)-Malate <=> Oxaloacetate. (S)-Malate + NAD+ <=> Oxaloacetate + NADH + H+ (R00342, EC 1.1.1.37). Catalysed by malate dehydrogenase: J451_05305.

Phenylalanine biosynthesis, chorismate => phenylpyruvate => phenylalanine (module M00024, partly present):
Step 1: Chorismate <=> Prephenate (R01715, EC 5.4.99.5). Catalysed by chorismate mutase / prephenate dehydratase: pheA (J451_11225); chorismate mutase / prephenate dehydrogenase: J451_04695.
Step 2: Prephenate <=> Phenylpyruvate. Prephenate <=> Phenylpyruvate + H2O + CO2 (R01373, EC 4.2.1.51). Catalysed by chorismate mutase / prephenate dehydratase: pheA.
Step 3: Phenylpyruvate <=> L-Phenylalanine. L-Phenylalanine + 2-Oxoglutarate <=> Phenylpyruvate + L-Glutamate (R00694, EC 2.6.1.1, 2.6.1.9). Catalysed by aspartate aminotransferase: J451_01890; histidinol-phosphate aminotransferase: J451_00205, J451_06015.

Trehalose biosynthesis, D-glucose-1P => trehalose (module M00565, partly present):
Step 1: D-Glucose 1-phosphate <=> ADP-glucose. ATP + D-Glucose 1-phosphate <=> Diphosphate + ADP-glucose (R00948, EC 2.7.7.27). Catalysed by glucose-1-phosphate adenylyltransferase: J451_13405.
Step 2: ADP-glucose <=> Amylose. ADP-glucose + Amylose <=> ADP + Amylose (R02421, EC 2.4.1.21). Catalysed by starch synthase: glgA (J451_13410).
Step 3: Amylose <=> Starch (R02110, EC 2.4.1.18). Catalysed by 1,4-alpha-glucan branching enzyme: J451_13395.
Step 4: Starch <=> Maltodextrin. Reaction R11261. No gene is listed for this step.
Step 5: Maltodextrin <=> 1-alpha-D-[(1->4)-alpha-D-Glucosyl](n-1)-alpha-D-glucopyranoside. Reaction R01824. No gene is listed for this step.
Step 6: 1-alpha-D-[(1->4)-alpha-D-Glucosyl](n-1)-alpha-D-glucopyranoside <=> alpha,alpha-Trehalose. Reaction R11256. No gene is listed for this step.

C10-C20 isoprenoid biosynthesis, bacteria (module M00364, partly present):
Step 1: Dimethylallyl diphosphate + Isopentenyl diphosphate <=> Geranyl diphosphate. Dimethylallyl diphosphate + Isopentenyl diphosphate <=> Diphosphate + Geranyl diphosphate (R01658, EC 2.5.1.1). Catalysed by farnesyl diphosphate synthase: J451_13575.
Step 2: Geranyl diphosphate + Isopentenyl diphosphate <=> trans,trans-Farnesyl diphosphate. Geranyl diphosphate + Isopentenyl diphosphate <=> Diphosphate + trans,trans-Farnesyl diphosphate (R02003, EC 2.5.1.10). Catalysed by farnesyl diphosphate synthase: J451_13575.
Step 3: trans,trans-Farnesyl diphosphate + Isopentenyl diphosphate <=> Geranylgeranyl diphosphate. Reaction R02061. No gene is listed for this step.

Further reactions:
  trans-Anhydromevalonate 5-phosphate <=> Isopentenyl phosphate. trans-Anhydromevalonate 5-phosphate <=> Isopentenyl phosphate + CO2 (R12895, EC 4.1.1.126). Catalysed by flavin prenyltransferase: J451_00420.
  2-Phosphoglycolate <=> Glycolate. 2-Phosphoglycolate + H2O <=> Glycolate + Orthophosphate (R01334, EC 3.1.3.18). Catalysed by phosphoglycolate phosphatase: J451_06720.
  Hydrogen peroxide <=> Oxygen. 2 Hydrogen peroxide <=> Oxygen + 2 H2O (R00009, EC 1.11.1.6). Catalysed by catalase: J451_06595.
  Glycine <=> L-Serine. 5,10-Methylenetetrahydrofolate + Glycine + H2O <=> Tetrahydrofolate + L-Serine (R00945, EC 2.1.2.1). Catalysed by glycine hydroxymethyltransferase: J451_05105.
  Hydroxypyruvate <=> D-Glycerate. D-Glycerate + NAD+ <=> Hydroxypyruvate + NADH + H+ (R01388, EC 1.1.1.29). Catalysed by glycerate dehydrogenase: J451_05190.
  Glycine <=> Ammonia. Glycine + Tetrahydrofolate + NAD+ <=> 5,10-Methylenetetrahydrofolate + Ammonia + CO2 + NADH + H+ (R01221, EC 1.4.1.27). Catalysed by dihydrolipoyl dehydrogenase: J451_00150.
  D-Mannose 6-phosphate <=> D-Mannose 1-phosphate (R01818, EC 5.4.2.8). Catalysed by phosphomannomutase: J451_07835.
  Uroporphyrinogen III <=> Precorrin 2. 2 S-Adenosyl-L-methionine + Uroporphyrinogen III <=> 2 S-Adenosyl-L-homocysteine + Precorrin 2 (R03194, EC 2.1.1.107). Catalysed by uroporphyrin-III C-methyltransferase: J451_04075.
  Anthraniloyl-CoA <=> 2-Methylquinolin-4-ol. Anthraniloyl-CoA + 2 Malonyl-CoA <=> 2-Methylquinolin-4-ol + 3 CO2 + 3 CoA (R12049, EC 2.3.1.-). Catalysed by acyl carrier protein: acpP (J451_06305).
